Biosynthesis of nucleotide sugars - Sinorhizobium fredii USDA 257
KEGG pathway sfd01250
Organism: Sinorhizobium fredii USDA 257 (Prokaryotes > Bacteria > Alphaproteobacteria > Sinorhizobium)
Projected from a reference pathway through KEGG orthologs, so not all of it need apply to this organism.
Class: Pathway map

UDP-MurNAc biosynthesis, Fru-6P => UDP-MurNAc (module M00995, complete in this genome):
1) D-Fructose 6-phosphate => D-Glucosamine 6-phosphate. L-Glutamine + D-Fructose 6-phosphate <=> L-Glutamate + D-Glucosamine 6-phosphate (R00768, EC 2.6.1.16). Catalysed by glutamine---fructose-6-phosphate transaminase (isomerizing): glmS1 (USDA257_c36820), glmS2 (USDA257_c60290).
2) D-Glucosamine 6-phosphate => alpha-D-Glucosamine 1-phosphate. alpha-D-Glucosamine 1-phosphate <=> D-Glucosamine 6-phosphate (R02060, EC 5.4.2.10). Catalysed by phosphoglucosamine mutase: glmM (USDA257_c51940).
3) alpha-D-Glucosamine 1-phosphate => N-Acetyl-alpha-D-glucosamine 1-phosphate. Acetyl-CoA + alpha-D-Glucosamine 1-phosphate <=> CoA + N-Acetyl-alpha-D-glucosamine 1-phosphate (R05332, EC 2.3.1.157). Catalysed by bifunctional UDP-N-acetylglucosamine pyrophosphorylase / glucosamine-1-phosphate N-acetyltransferase: glmU (USDA257_c36810).
4) N-Acetyl-alpha-D-glucosamine 1-phosphate => UDP-N-acetyl-alpha-D-glucosamine. UTP + N-Acetyl-alpha-D-glucosamine 1-phosphate <=> Diphosphate + UDP-N-acetyl-alpha-D-glucosamine (R00416, EC 2.7.7.23). Catalysed by bifunctional UDP-N-acetylglucosamine pyrophosphorylase / glucosamine-1-phosphate N-acetyltransferase: glmU.
5) UDP-N-acetyl-alpha-D-glucosamine => UDP-N-acetyl-3-(1-carboxyvinyl)-D-glucosamine. Phosphoenolpyruvate + UDP-N-acetyl-alpha-D-glucosamine <=> UDP-N-acetyl-3-(1-carboxyvinyl)-D-glucosamine + Orthophosphate (R00660, EC 2.5.1.7). Catalysed by UDP-N-acetylglucosamine 1-carboxyvinyltransferase: murA (USDA257_c02080).
6) UDP-N-acetyl-3-(1-carboxyvinyl)-D-glucosamine => UDP-N-acetylmuramate. UDP-N-acetylmuramate + NAD+ <=> UDP-N-acetyl-3-(1-carboxyvinyl)-D-glucosamine + NADH + H+ (R03191, EC 1.3.1.98). Catalysed by UDP-N-acetylmuramate dehydrogenase: murB (USDA257_c44980). Alternatively: UDP-N-acetylmuramate + NADP+ <=> UDP-N-acetyl-3-(1-carboxyvinyl)-D-glucosamine + NADPH + H+ (R03192, EC 1.3.1.98). Catalysed by UDP-N-acetylmuramate dehydrogenase: murB.

UDP-Glc biosynthesis, Glc => UDP-Glc (module M00549, complete in this genome):
1) alpha-D-Glucose => alpha-D-Glucose 6-phosphate. ATP + alpha-D-Glucose <=> ADP + alpha-D-Glucose 6-phosphate (R01786, EC 2.7.1.2). Catalysed by glucokinase: glk (USDA257_c59860).
2) alpha-D-Glucose 6-phosphate => D-Glucose 1-phosphate. D-Glucose 1-phosphate <=> alpha-D-Glucose 6-phosphate (R00959, EC 5.4.2.2). Catalysed by phosphoglucomutase: pgm (USDA257_c53150); phosphomannomutase / phosphoglucomutase: algC (USDA257_c11080).
3) D-Glucose 1-phosphate => UDP-glucose. UTP + D-Glucose 1-phosphate <=> Diphosphate + UDP-glucose (R00289, EC 2.7.7.9). Catalysed by UTP--glucose-1-phosphate uridylyltransferase: exoN1 (USDA257_c13900), exoN2 (USDA257_c52780).

UDP-Xyl/L-Ara biosynthesis, UDP-Glc => UDP-Xyl => UDP-L-Ala (module M00997, complete in this genome):
1) UDP-glucose => UDP-glucuronate. UDP-glucose + H2O + 2 NAD+ <=> UDP-glucuronate + 2 NADH + 2 H+ (R00286, EC 1.1.1.22). Catalysed by UDPglucose 6-dehydrogenase: rkpK (USDA257_c08070).
2) UDP-glucuronate => UDP-D-xylose. UDP-glucuronate <=> UDP-D-xylose + CO2 (R01384, EC 4.1.1.35). Catalysed by UDP-glucuronate decarboxylase: USDA257_c13340, ytcB (USDA257_c51150).
3) UDP-D-xylose <=> UDP-L-arabinose. UDP-L-arabinose <=> UDP-D-xylose (R01473, EC 5.1.3.5). Catalysed by UDP-arabinose 4-epimerase: exoB2 (USDA257_c13350).

GDP-Man biosynthesis, Fru-6P => GDP-Man (module M01000, complete in this genome):
1) D-Fructose 6-phosphate <=> D-Mannose 6-phosphate. D-Mannose 6-phosphate <=> D-Fructose 6-phosphate (R00772, EC 5.3.1.8). Catalysed by mannose-6-phosphate isomerase: pmi (USDA257_c54640).
2) D-Mannose 6-phosphate <=> D-Mannose 1-phosphate (R01818, EC 5.4.2.8). Catalysed by phosphomannomutase: noeK (USDA257_c28750); phosphomannomutase / phosphoglucomutase: algC.
3) D-Mannose 1-phosphate => GDP-mannose. GTP + D-Mannose 1-phosphate <=> Diphosphate + GDP-mannose (R00885, EC 2.7.7.13). Catalysed by mannose-1-phosphate guanylyltransferase: noeJ (USDA257_c28760).

GDP-L-Fuc biosynthesis, GDP-Man => GDP-L-Fuc (module M01016, complete in this genome):
1) GDP-mannose => GDP-4-dehydro-6-deoxy-D-mannose. GDP-mannose <=> GDP-4-dehydro-6-deoxy-D-mannose + H2O (R00888, EC 4.2.1.47). Catalysed by GDPmannose 4,6-dehydratase: noeL (USDA257_c10690).
2) GDP-4-dehydro-6-deoxy-D-mannose => GDP-L-fucose. GDP-L-fucose + NADP+ <=> GDP-4-dehydro-6-deoxy-D-mannose + NADPH + H+ (R05692, EC 1.1.1.271). Catalysed by GDP-L-fucose synthase: USDA257_c10680.

UDP-Galf biosynthesis, UDP-Glc => UDP-Galf (module M01004, complete in this genome):
1) UDP-glucose <=> UDP-alpha-D-galactose (R00291, EC 5.1.3.2). Catalysed by UDP-glucose 4-epimerase: exoB1 (USDA257_c01690), USDA257_c12280, exoB3 (USDA257_c13740).
2) UDP-alpha-D-galactose <=> UDP-alpha-D-galactofuranose (R00505, EC 5.4.99.9). Catalysed by UDP-galactopyranose mutase: rfbD (USDA257_c02670).

CMP-KDO biosynthesis, ribulose-5P => CMP-KDO (module M00063, partly present):
1) D-Ribulose 5-phosphate => D-Arabinose 5-phosphate. D-Arabinose 5-phosphate <=> D-Ribulose 5-phosphate (R01530, EC 5.3.1.13). Catalysed by arabinose-5-phosphate isomerase: USDA257_c01840, USDA257_c28770.
2) D-Arabinose 5-phosphate => 3-Deoxy-D-manno-octulosonate 8-phosphate. 3-Deoxy-D-manno-octulosonate 8-phosphate + Orthophosphate <=> Phosphoenolpyruvate + D-Arabinose 5-phosphate + H2O (R03254, EC 2.5.1.55). Catalysed by 2-dehydro-3-deoxyphosphooctonate aldolase (KDO 8-P synthase): kdsA (USDA257_c34780).
3) 3-Deoxy-D-manno-octulosonate 8-phosphate => 3-Deoxy-D-manno-octulosonate. Reaction R03350. No gene is listed for this step.
4) 3-Deoxy-D-manno-octulosonate => CMP-3-deoxy-D-manno-octulosonate. CTP + 3-Deoxy-D-manno-octulosonate <=> Diphosphate + CMP-3-deoxy-D-manno-octulosonate (R03351, EC 2.7.7.38). Catalysed by 3-deoxy-manno-octulosonate cytidylyltransferase (CMP-KDO synthetase): kdsB (USDA257_c60490).

CDP-Tyv biosynthesis, Glc-1P => CDP-Par => CDP-Tyv (module M01029, partly present):
1) D-Glucose 1-phosphate => CDP-glucose. CTP + D-Glucose 1-phosphate <=> Diphosphate + CDP-glucose (R00956, EC 2.7.7.33). Catalysed by glucose-1-phosphate cytidylyltransferase: rfbF (USDA257_c48640).
2) CDP-glucose => CDP-4-dehydro-6-deoxy-D-glucose. CDP-glucose <=> CDP-4-dehydro-6-deoxy-D-glucose + H2O (R02426, EC 4.2.1.45). Catalysed by CDP-glucose 4,6-dehydratase: rfbG (USDA257_c48650).
3) CDP-4-dehydro-6-deoxy-D-glucose => CDP-4-dehydro-3,6-dideoxy-D-glucose. Reaction R03391 or R03392. No gene is listed for this step.
4) CDP-4-dehydro-3,6-dideoxy-D-glucose => CDP-3,6-dideoxy-D-glucose. Reaction R04265. No gene is listed for this step.
5) CDP-3,6-dideoxy-D-glucose <=> CDP-3,6-dideoxy-D-mannose (R04266, EC 5.1.3.10). Catalysed by CDP-paratose 2-epimerase: rfbE (USDA257_c51200).

UDP-MurNAc biosynthesis, anhMurNAc => UDP-MurNAc (module M00996, partly present):
1) 1,6-Anhydro-N-acetyl-beta-muramate => N-Acetylmuramic acid 6-phosphate. ATP + 1,6-Anhydro-N-acetyl-beta-muramate + H2O <=> ADP + N-Acetylmuramic acid 6-phosphate (R12755, EC 2.7.1.170). Catalysed by anhydro-N-acetylmuramic acid kinase: anmK (USDA257_c37970).
2) N-Acetylmuramic acid 6-phosphate => N-Acetylmuramate. Reaction R11785. No gene is listed for this step.
3) N-Acetylmuramate => N-Acetylmuramic acid alpha-1-phosphate. N-Acetylmuramate + ATP <=> N-Acetylmuramic acid alpha-1-phosphate + ADP (R11024, EC 2.7.1.221). Catalysed by N-acetylmuramate 1-kinase: yjeE (USDA257_c58980).
4) N-Acetylmuramic acid alpha-1-phosphate => UDP-N-acetylmuramate. N-Acetylmuramic acid alpha-1-phosphate + UTP <=> UDP-N-acetylmuramate + Diphosphate (R11025, EC 2.7.7.99). Catalysed by N-acetyl-alpha-D-muramate 1-phosphate uridylyltransferase: USDA257_c58970.

GDP-DDmanHep biosynthesis, sedoheptulose-7P => GDP-DDmanHep (module M01028, partly present):
1) Sedoheptulose 7-phosphate <=> D-glycero-alpha-D-manno-Heptose 7-phosphate (R09769, EC 5.3.1.28). Catalysed by D-sedoheptulose 7-phosphate isomerase: gmhA (USDA257_c10790).
2) D-glycero-alpha-D-manno-Heptose 7-phosphate => D-glycero-alpha-D-manno-Heptose 1,7-bisphosphate. D-glycero-alpha-D-manno-Heptose 7-phosphate + ATP <=> D-glycero-alpha-D-manno-Heptose 1,7-bisphosphate + ADP (R09770, EC 2.7.1.168). Catalysed by D-glycero-alpha-D-manno-heptose-7-phosphate kinase: USDA257_c10760.
3) D-glycero-alpha-D-manno-Heptose 1,7-bisphosphate => D-glycero-alpha-D-manno-Heptose 1-phosphate. Reaction R09771. No gene is listed for this step.
4) D-glycero-alpha-D-manno-Heptose 1-phosphate => GDP-D-glycero-alpha-D-manno-heptose. Reaction R09772. No gene is listed for this step.

Further reactions:
  Sedoheptulose 7-phosphate <=> D-glycero-beta-D-manno-Heptose 7-phosphate (R05645, EC 5.3.1.28). Catalysed by D-sedoheptulose 7-phosphate isomerase: gmhA.
  UDP-N-acetyl-alpha-D-glucosamine => UDP-N-acetyl-2-amino-2-deoxy-D-glucuronate. UDP-N-acetyl-alpha-D-glucosamine + 2 NAD+ + H2O <=> UDP-N-acetyl-2-amino-2-deoxy-D-glucuronate + 2 NADH + 2 H+ (R00421, EC 1.1.1.136). Catalysed by UDP-N-acetyl-D-glucosamine dehydrogenase: capL (USDA257_c32420).
  dTDP-4-oxo-6-deoxy-D-glucose <=> dTDP-4-dehydro-beta-L-rhamnose (R06514, EC 5.1.3.13). Catalysed by dTDP-4-dehydrorhamnose 3,5-epimerase: rfbC (USDA257_c10750).
  UDP-glucuronate <=> UDP-D-galacturonate (R01385, EC 5.1.3.6). Catalysed by UDP-glucuronate 4-epimerase: lspL (USDA257_c08080).
  D-Glucose 1-phosphate => ADP-glucose. ATP + D-Glucose 1-phosphate <=> Diphosphate + ADP-glucose (R00948, EC 2.7.7.27). Catalysed by glucose-1-phosphate adenylyltransferase: glgC (USDA257_c53130).
  dTDP-6-deoxy-beta-L-talose <=> dTDP-L-rhamnose (R10279, EC 5.1.3.25). Catalysed by dTDP-L-rhamnose 4-epimerase: USDA257_c51210.
  alpha-D-Glucose 6-phosphate <=> D-Fructose 6-phosphate (R13199, EC 5.3.1.9). Catalysed by glucose-6-phosphate isomerase: pgi (USDA257_c01120).
  UDP-glucose => UDP-6-sulfoquinovose. UDP-glucose + Sulfite <=> UDP-6-sulfoquinovose + H2O (R05775, EC 3.13.1.1). Catalysed by UDP-sulfoquinovose synthase: sqdB (USDA257_c52080).
  UDP-L-arabinose <=> UDP-L-arabinofuranose (R09009, EC 5.4.99.9). Catalysed by UDP-galactopyranose mutase: rfbD.
  N-Acetyl-D-glucosamine => N-Acetyl-alpha-D-glucosamine 1-phosphate. N-Acetyl-D-glucosamine + ATP <=> N-Acetyl-alpha-D-glucosamine 1-phosphate + ADP (R08968, EC 2.7.1.162, 2.7.1.-). Catalysed by N-acetylmuramate 1-kinase: yjeE.
  D-Fructose => D-Fructose 6-phosphate. ATP + D-Fructose <=> ADP + D-Fructose 6-phosphate (R00760, EC 2.7.1.4). Catalysed by fructokinase: frk (USDA257_c01110), mak (USDA257_c54660).

Modules complete in this genome:
  UDP-Glc biosynthesis, Glc => UDP-Glc (M00549)
  UDP-GlcNAc biosynthesis, prokaryotes, Fru-6P => UDP-GlcNAc (M00909)
  UDP-MurNAc biosynthesis, Fru-6P => UDP-MurNAc (M00995)
  GDP-L-Fuc biosynthesis, GDP-Man => GDP-L-Fuc (M01016)
  UDP-Xyl/L-Ara biosynthesis, UDP-Glc => UDP-Xyl => UDP-L-Ala (M00997)
  UDP-GlcA/GalA biosynthesis, UDP-Glc => UDP-GlcA => UDP-GalA (M00999)
  UDP-Galf biosynthesis, UDP-Glc => UDP-Galf (M01004)
  GDP-Man biosynthesis, Fru-6P => GDP-Man (M01000)
